One subsystem of Path2Models BMID000000140245, a genome-scale metabolic model of Mycobacterium rhodesiae (strain NBB3): 7 reactions and 14 genes.
The model assigns no subsystems; reactions are grouped by the KEGG pathway of their KEGG reaction, so a group may be only a fragment of its pathway. Arrows are two-way because the pipeline did not curate directions.

reaction | equation | compartment | EC | gene rule | PMID
trans-1,3-Dichloropropene chlorohydrolase | H2O + (E)-1,3-dichloropropene <=> H(+) + Cl(-) + 3-chloroprop-2-en-1-ol | intracellular | 3.8.1.5 | MycrhN_3875 or MycrhN_4820 or MycrhN_4981 | -
trans-3-Chloro-2-propene-1-ol:NAD+ oxidoreductase | H(+) + NADH(2-) + trans-3-Chloroallyl aldehyde <=> 3-chloroprop-2-en-1-ol + NAD(+) | intracellular | 1.1.1.1 | MycrhN_0370 or MycrhN_2270 or MycrhN_2407 or MycrhN_3021 or MycrhN_4847 or MycrhN_5150 | -
cis-3-chloro-2-propene-1-ol:NAD+ oxidoreductase | H(+) + NADH(2-) + cis-3-Chloroallyl aldehyde <=> cis-3-chloroprop-2-en-1-ol + NAD(+) | intracellular | 1.1.1.1 | MycrhN_0370 or MycrhN_2270 or MycrhN_2407 or MycrhN_3021 or MycrhN_4847 or MycrhN_5150 | -
cis-1,3-Dichloropropene chlorohydrolase | H2O + (Z)-1,3-dichloropropene <=> H(+) + Cl(-) + cis-3-chloroprop-2-en-1-ol | intracellular | 3.8.1.5 | MycrhN_3875 or MycrhN_4820 or MycrhN_4981 | -
Chloroacetic acid halidohydrolase | H(+) + glycolate + Cl(-) <=> chloroacetate + H2O | intracellular | 3.8.1.10, 3.8.1.2, 3.8.1.3, 3.8.1.9 | MycrhN_1614 or MycrhN_5298 or MetaCyc_GI37_1612_MONOMER or MetaCyc_GI37_5291_MONOMER | -
Chloroacetaldehyde:NAD+ oxidoreductase | 2 H(+) + NADH(2-) + chloroacetate <=> chloroacetaldehyde + H2O + NAD(+) | intracellular | 1.2.1.-, 1.2.1.3 | MetaCyc_GI37_2291_MONOMER | -
1,2-Dichloroethane halidohydrolase | H2O + 1,2-dichloroethane <=> H(+) + 2-chloroethanol + Cl(-) | intracellular | 3.8.1.5 | MycrhN_3875 or MycrhN_4820 or MycrhN_4981 | -

Subsystem: Chloroalkane and chloroalkene degradation